One subsystem of AGORA2 Bacteroides xylanisolvens XB1A, a genome-scale metabolic model of Bacteroides xylanisolvens XB1A, version 2.01: 11 reactions and 8 genes.

1. acyl-carrier protein synthase, EC 2.7.8.7
   apoprotein + Coenzyme A -> acyl carrier protein + proton + adenosine 3,5-bismonophosphate(4-)  (cytosol)

2. 3-methyl-2-oxobutanoate hydroxymethyltransferase, EC 2.1.2.11
   3-methyl-2-oxobutanoate + Water + 5,10-Methylenetetrahydrofolate -> 2-Dehydropantoate + 5,6,7,8-Tetrahydrofolate  (cytosol)
   Genes: 657309.4.2470.peg

3. 2-dehydropantoate 2-reductase, EC 1.1.1.169
   2-Dehydropantoate + proton + Nicotinamide adenine dinucleotide phosphate - reduced -> Nicotinamide adenine dinucleotide phosphate + (R)-Pantoate  (cytosol)
   Genes: 657309.4.1034.peg

4. pantothenate synthase, EC 6.3.2.1
   beta-alanine + ATP + (R)-Pantoate -> AMP + proton + (R)-Pantothenate + Diphosphate  (cytosol)
   Genes: 657309.4.2267.peg

5. Pantothenate Kinase, EC 2.7.1.33
   ATP + (R)-Pantothenate -> D-4-Phosphopantothenate + ADP + proton  (cytosol)
   Genes: 657309.4.2346_9.peg

6. Phosphopantothenate-Cysteine Ligase, EC 6.3.2.-, 6.3.2.5
   D-4-Phosphopantothenate + ATP + L-cysteine -> N-((R)-4-Phosphopantothenoyl)-L-cysteine + AMP + proton + Diphosphate  (cytosol)
   Genes: 657309.4.peg.3320

7. Phosphopantothenoylcysteine Decarboxylase, EC 4.1.1.36
   N-((R)-4-Phosphopantothenoyl)-L-cysteine + proton -> Carbon dioxide + Pantetheine 4-phosphate  (cytosol)
   Genes: 657309.4.3320.peg

8. Phosphopantetheine Adenylyltransferase (Ec 2.7.7.3)
   ATP + proton + Pantetheine 4-phosphate -> Dephospho-CoA + Diphosphate  (cytosol)
   Genes: 657309.4.920_15.peg

9. Dephospho Coenzyme A Kinase, EC 2.7.1.24
   ATP + Dephospho-CoA -> ADP + Coenzyme A + proton  (cytosol)
   Genes: 657309.4.2641_12.peg

10. ATP:Pantothenate 4-Phosphotransferase, EC 2.7.1.33
   ATP + pantetheine <-> ADP + proton + Pantetheine 4-phosphate  (cytosol)
   Genes: 657309.4.2346_9.peg

11. (R)-4-Phosphopantothenate:L-Cysteine Ligase Ec:6.3.2.5
   D-4-Phosphopantothenate + CTP + L-cysteine -> N-((R)-4-Phosphopantothenoyl)-L-cysteine + CMP + proton + Diphosphate  (cytosol)
   Genes: 657309.4.3320.peg

Subsystem: CoA synthesis